cleanWorkspace (franciscozorrilla/Chalmers-iGEM2018): Fatty acid transfer reactions
Organism: an organism or community that the file does not name
9 reactions and 12 genes.

1. HMR_0709, EC 3.1.2.2, 3.1.2.22
   H2O + palmitoyl-CoA → CoA + palmitate  (system)
   Genes: ACOT7 or ACOT2 or BAAT or ACOT4 or ACOT1 or ACOT6 or ENSG00000205794 or ACOT7 or ACOT2 or PPT1 or BAAT or ACOT4 or ACOT1 or ACOT6 or ENSG00000205794 or PPT2

2. HMR_2172, EC 3.1.2.14, 3.1.2.21
   dodecanoyl-[ACP] + H2O → [ACP] + lauric acid  (system)
   Genes: OLAH or FASN

3. HMR_2150, EC 2.3.1.85
   [ACP] + acetyl-CoA → acetyl-[ACP] + CoA  (system)
   Genes: FASN

4. HMR_2151, EC 2.3.1.85, 2.3.1.39
   [ACP] + malonyl-CoA → CoA + malonyl-[ACP]  (system)
   Genes: MCAT or FASN

5. HMR_2177, EC 3.1.2.14, 2.3.1.85
   H2O + tetradecanoyl-[ACP] → [ACP] + myristic acid  (system)
   Genes: OLAH or FASN

6. HMR_2182, EC 3.1.2.14, 2.3.1.85
   H2O + hexadecanoyl-[ACP] → [ACP] + palmitate  (system)
   Genes: OLAH or FASN

7. HMR_2248, EC 3.1.2.14, 2.3.1.85
   H2O + tridecanoyl-[ACP] → [ACP] + tridecylic acid  (system)
   Genes: OLAH or FASN

8. HMR_2253, EC 3.1.2.14, 2.3.1.85
   H2O + pentadecanoyl-[ACP] → [ACP] + pentadecylic acid  (system)
   Genes: OLAH or FASN

9. HMR_2258, EC 3.1.2.14, 2.3.1.85
   H2O + heptadecanoyl-[ACP] → [ACP] + margaric acid  (system)
   Genes: OLAH or FASN